A KEGG organism pathway
Organism: Delftia sp. HK171 (Prokaryotes > Bacteria > Betaproteobacteria > Delftia)
Projected from a reference pathway through KEGG orthologs, so not all of it need apply to this organism.

## Interactions and regulation (reference wiring, genes placed by orthology)
- Key: -> activation, -| inhibition, => induced expression, =| repressed expression, --- binding, -+- dissociation, ..> indirect effect, -/- lost interaction, ... state change.
- BO996_00790 [acrA]/BO996_15430 [acrA]/BO996_18065 [acrA] --- BO996_00795 [acrB]/BO996_15435 [acrB]/BO996_18070 [acrB]
- the complex of BO996_00790 [acrA]/BO996_15430 [acrA]/BO996_18065 [acrA] + BO996_00795 [acrB]/BO996_15435 [acrB]/BO996_18070 [acrB] --- BO996_18085 [tolC]/BO996_20725 [tolC]
- BO996_22625 [lpxA] -> KDO2-lipid A
- BO996_13505 [dltC] --- D-Alanine

## Genes
- BO996_05845: phosphoethanolamine transferase [K03760; EC 2.7.8.43]
- BO996_23645: N-acetylmuramoyl-L-alanine amidase [K01448; EC 3.5.1.28]
- BO996_08020: peptidase [K04771; EC 3.4.21.107]
- BO996_24325: serine peptidase [K04771; EC 3.4.21.107]
- BO996_03415: disulfide bond formation protein DsbA [K03673; EC 1.8.4.15]
- BO996_11725: peptidylprolyl isomerase [K03767; EC 5.2.1.8]
- BO996_00790: efflux transporter periplasmic adaptor subunit [K03585]
- BO996_15430: efflux transporter periplasmic adaptor subunit [K03585]
- BO996_18065: efflux transporter periplasmic adaptor subunit [K03585]
- BO996_00795: multidrug efflux RND transporter permease subunit [K18138]
- BO996_15435: multidrug efflux RND transporter permease [K18138]
- BO996_18070: nodulation protein NolG [K18138]
- BO996_18085: channel protein TolC [K12340]
- BO996_20725: transporter [K12340]
- BO996_22625: acyl-[acyl-carrier-protein]--UDP-N-acetylglucosamine O-acyltransferase [K00677; EC 2.3.1.129]
- BO996_13500: D-alanine--poly(phosphoribitol) ligase [K03367; EC 6.1.1.13]
- BO996_13505: acyl carrier protein [K14188; EC 6.1.1.13]

This pathway is Cationic antimicrobial peptide (CAMP) resistance - Delftia sp. HK171.
KEGG pathway dhk01503
Class: Human Diseases > Drug resistance: antimicrobial
